Cardiolipin Biosynthesis CL(16:1(9Z)/16:1(9Z)/16:1(9Z)/18:1(9Z)) (SMP0068976, PW069989)

Organism: Mus musculus
Category: Metabolic

Description:
Cardiolipin (CL) is an important component of the inner mitochondrial membrane where it constitutes about 20% of the total lipid composition. It is essential for the optimal function of numerous enzymes that are involved in mitochondrial energy metabolism (Wikipedia). Cardiolipin biosynthesis occurs mainly in the mitochondria, but there also exists an alternative synthesis route for CDP-diacylglycerol that takes place in the endoplasmic reticulum. This second route may supplement this pathway. All membrane-localized enzymes are coloured dark green in the image. First, dihydroxyacetone phosphate (or glycerone phosphate) from glycolysis is used by the cytosolic enzyme glycerol-3-phosphate dehydrogenase [NAD(+)] to synthesize sn-glycerol 3-phosphate. Second, the mitochondrial outer membrane enzyme glycerol-3-phosphate acyltransferase esterifies an acyl-group to the sn-1 position of sn-glycerol 3-phosphate to form 1-acyl-sn-glycerol 3-phosphate (lysophosphatidic acid or LPA). Third, the enzyme 1-acyl-sn-glycerol-3-phosphate acyltransferase converts LPA into phosphatidic acid (PA or 1,2-diacyl-sn-glycerol 3-phosphate) by esterifying an acyl-group to the sn-2 position of the glycerol backbone. PA is then transferred to the inner mitochondrial membrane to continue cardiolipin synthesis. Fourth, magnesium-dependent phosphatidate cytidylyltransferase catalyzes the conversion of PA into CDP-diacylglycerol. Fifth, CDP-diacylglycerol--glycerol-3-phosphate 3-phosphatidyltransferase synthesizes phosphatidylglycerophosphate (PGP). Sixth, phosphatidylglycerophosphatase and protein-tyrosine phosphatase dephosphorylates PGP to form phosphatidylglycerol (PG). Last, cardiolipin synthase catalyzes the synthesis of cardiolipin by transferring a phosphatidyl group from a second CDP-diacylglycerol to PG. It requires a divalent metal cation cofactor.

Reactions:
1. NADH + Dihydroxyacetone phosphate + Hydrogen Ion => NAD + Glycerol 3-phosphate; catalyst: Glycerol-3-phosphate dehydrogenase [NAD(+)], cytoplasmic (Gpd1)
2. Palmitoleyl-CoA + Glycerol 3-phosphate => Coenzyme A + LPA(16:1(9Z)/0:0); catalyst: Glycerol-3-phosphate acyltransferase 1, mitochondrial (Gpam)
3. LPA(16:1(9Z)/0:0) + Palmitoleyl-CoA => Coenzyme A + PA(16:1(9Z)/16:1(9Z)); catalyst: 1-acyl-sn-glycerol-3-phosphate acyltransferase epsilon (Agpat5)
4. Transport: PA(16:1(9Z)/16:1(9Z)) [Mitochondrial Outer Membrane] => PA(16:1(9Z)/16:1(9Z)) [Mitochondrial Inner Membrane]
5. Cytidine triphosphate + PA(16:1(9Z)/16:1(9Z)) => CDP-DG(16:1(9Z)/16:1(9Z)) + Pyrophosphate; catalyst: Phosphatidate cytidylyltransferase 2 (Cds2); EC 2.7.7.41
6. CDP-DG(16:1(9Z)/16:1(9Z)) + Glycerol 3-phosphate => Cytidine monophosphate + PGP(16:1(9Z)/16:1(9Z)); catalyst: CDP-diacylglycerol--glycerol-3-phosphate 3-phosphatidyltransferase, mitochondrial (Pgs1); EC 2.7.8.5
7. PGP(16:1(9Z)/16:1(9Z)) + Water => PG(16:1(9Z)/16:1(9Z)) + Phosphate; catalyst: Phosphatidylglycerophosphatase and protein-tyrosine phosphatase 1 (Ptpmt1)
8. PG(16:1(9Z)/16:1(9Z)) + CDP-DG(16:1(9Z)/18:1(9Z)) => Cytidine monophosphate + CL(16:1(9Z)/16:1(9Z)/16:1(9Z)/18:1(9Z)); catalyst: Cardiolipin synthase (CMP-forming) (Crls1)

Linked pathways:
Glycolysis via Dihydroxyacetone phosphate

Proteins:
Glycerol-3-phosphate acyltransferase 1, mitochondrial (Gpam, Q61586); Phosphatidylglycerophosphatase and protein-tyrosine phosphatase 1 (Ptpmt1, Q66GT5); CDP-diacylglycerol--glycerol-3-phosphate 3-phosphatidyltransferase, mitochondrial (Pgs1, Q8BHF7); Phosphatidate cytidylyltransferase 2 (Cds2, Q99L43); 1-acyl-sn-glycerol-3-phosphate acyltransferase epsilon (Agpat5, Q9D1E8); Cardiolipin synthase (CMP-forming) (Crls1, Q80ZM8); Glycerol-3-phosphate dehydrogenase [NAD(+)], cytoplasmic (Gpd1, P13707)

Metabolites:
CDP-DG(16:1(9Z)/16:1(9Z)); CDP-DG(16:1(9Z)/18:1(9Z)); CL(16:1(9Z)/16:1(9Z)/16:1(9Z)/18:1(9Z)); Coenzyme A; Cytidine monophosphate; Cytidine triphosphate; Dihydroxyacetone phosphate; Glycerol 3-phosphate; Hydrogen Ion; LPA(16:1(9Z)/0:0); NAD; NADH; PA(16:1(9Z)/16:1(9Z)); PG(16:1(9Z)/16:1(9Z)); PGP(16:1(9Z)/16:1(9Z)); Palmitoleyl-CoA; Phosphate; Pyrophosphate; Water